Vitamin B6 metabolism in an organism or community that the file does not name
Subsystem of TBepi2754 (celawson87/reverseEcology), a genome-scale metabolic model of an organism or community that the file does not name. It holds 6 reactions and 6 genes.
The model file names no subsystems; reactions are grouped by the subsystem or pathway that their identifiers have in BiGG, VMH, KEGG or MetaCyc, so a group may be only a fragment of its pathway.

reaction | equation | compartment | EC | gene rule | PMID
rxn03446_c: O-Phospho-4-hydroxy-L-threonine phospho-lyase (adding water) | H2O + 4-(Phosphonooxy)-threonine => Phosphate + 4-Hydroxy-L-threonine + H+ | cytosol | 4.2.3.1 | TBepi2754_CDS_2140 | -
rxn00208_c: Pyridoxamine-5'-phosphate:oxygen oxidoreductase (deaminating) | Pyridoxamine phosphate + O2 + H2O => Pyridoxal phosphate + NH3 + H2O2 | cytosol | 1.4.3.5 | TBepi2754_CDS_1726 | -
rxn05144_c: rxn05144 | Glyceraldehyde3-phosphate + D-Ribulose5-phosphate + L-Glutamine => L-Glutamate + Pyridoxal phosphate + 3 H2O + 2 H+ + Phosphate | cytosol | - | TBepi2754_CDS_2282 or TBepi2754_CDS_2281 | -
rxn03445_c: O-Phospho-4-hydroxy-L-threonine:2-oxoglutarate aminotransferase | 2-Oxoglutarate + 4-(Phosphonooxy)-threonine <=> 2-Oxo-3-hydroxy-4-phosphobutanoate + L-Glutamate | cytosol | 2.6.1.52 | TBepi2754_CDS_1727 | -
rxn01331_c: D-erythrose 4-phosphate:NAD+ oxidoreductase | D-Erythrose4-phosphate + NAD + H2O => 4-Phosphoerythronate + NADH + 2 H+ | cytosol | 1.2.1.72 | TBepi2754_CDS_1683 | -
rxn00209_c: Pyridoxine 5-phosphate:oxygen oxidoreductase (deaminating) | O2 + Pyridoxine phosphate => Pyridoxal phosphate + H2O2 | cytosol | 1.4.3.5 | TBepi2754_CDS_1726 | -